1496.6002.PATRIC.KEGGprot.bhi (csbl/cdifficile_diet_interactions): Drug metabolism - other enzymes
Organism: an organism or community that the file does not name
8 reactions and 13 genes.
The model file names no subsystems; reactions are grouped by the subsystem or pathway that their identifiers have in BiGG, VMH, KEGG or MetaCyc, so a group may be only a fragment of its pathway.
Identifiers like cdf:CD630_32310 are KEGG genes, often of other species, which seem to stand in for this genome's matching genes.

reaction | equation | compartment | EC | gene rule | PMID
6-Methylthiopurine 5'-Monophosphate Ribonucleotide:Diphosphate Phospho-D-Ribosyltransferase | PRPP + 6-Methylmercaptopurine <-> 6-Methylthioinosine-5'-monophosphate + PPi + H+ | cytosol | 2.4.2.8 | cdf:CD630_32310 or cdf:CD630_26910 | -
6-Thioinosine 5'-Monophosphate:Diphosphate Phospho-D-Ribosyltransferase | Mercaptopurine + PRPP <-> 6-Thioinosine 5'-monophosphate + PPi + H+ | cytosol | 2.4.2.8 | cdf:CD630_32310 or cdf:CD630_26910 | -
6-thioinosine 5'-monophosphate:NAD+ oxidoreductase | 6-Thioinosine 5'-monophosphate + H2O + NAD <-> 6-Thioxanthine 5'-monophosphate + NADH + H+ | cytosol | 1.1.1.205 | cdf:CD630_23350 or nir:NSED_00660 or mka:MK1600 or mru:mru_1208 or mfs:MFS40622_0148 | -
6-Thioxanthine 5'-Monophosphate:L-Glutamine Amido-Ligase (Amp-Forming) | H2O + ATP + L-Glutamine + 6-Thioxanthine 5'-monophosphate <-> 6-Thioguanosine monophosphate + PPi + AMP + L-Glutamate + 3 H+ | cytosol | 6.3.5.2 | cdf:CD630_01980 | -
6-Thioguanosine Monophosphate:Diphosphate Phospho-D-Ribosyltransferase | Thioguanine + PRPP <-> 6-Thioguanosine monophosphate + PPi + H+ | cytosol | 2.4.2.8 | cdf:CD630_32310 or cdf:CD630_26910 | -
5'-deoxy-5-fluorocytidine aminohydrolase | 5'-Deoxy-5-fluorocytidine + H2O + H+ <-> Doxifluridine + NH3 | cytosol | 3.5.4.5 | cdf:CD630_24380 | -
ATP:5-fluorouridine 5'-phosphotransferase | 5-Fluorouridine + ATP <-> 5-Fluorouridine monophosphate + ADP + H+ | cytosol | 2.7.1.48 | ial:IALB_0134 or cdf:CD630_05570 | -
5,6-dihydro-5-fluorouracil amidohydrolase | 5-Fluorodihydrouracil + H2O <-> 2-Fluoro-3-ureidopropionic acid + H+ | cytosol | 3.5.2.2 | cdf:CD630_31780 or cdf:CD630_20830 | -

Genes: cdf:CD630_23350, nir:NSED_00660, mka:MK1600, mru:mru_1208, mfs:MFS40622_0148, cdf:CD630_32310, cdf:CD630_26910, cdf:CD630_01980, cdf:CD630_24380, ial:IALB_0134, cdf:CD630_05570, cdf:CD630_31780, cdf:CD630_20830